Cardiolipin Biosynthesis CL(13:0/16:0/19:0/a-25:0) (SMP0195061)

Organism: Homo sapiens
Category: Metabolite Pathway / Metabolic

Summary:
Cardiolipin (CL) is an important component of the inner mitochondrial membrane where it constitutes about 20% of the total lipid composition. It is essential for the optimal function of numerous enzymes that are involved in mitochondrial energy metabolism (Wikipedia). Cardiolipin biosynthesis occurs mainly in the mitochondria, but there also exists an alternative synthesis route for CDP-diacylglycerol that takes place in the endoplasmic reticulum. This second route may supplement this pathway. All membrane-localized enzymes are coloured dark green in the image. First, dihydroxyacetone phosphate (or glycerone phosphate) from glycolysis is used by the cytosolic enzyme glycerol-3-phosphate dehydrogenase [NAD(+)] to synthesize sn-glycerol 3-phosphate. Second, the mitochondrial outer membrane enzyme glycerol-3-phosphate acyltransferase esterifies an acyl-group to the sn-1 position of sn-glycerol 3-phosphate to form 1-acyl-sn-glycerol 3-phosphate (lysophosphatidic acid or LPA). Third, the enzyme 1-acyl-sn-glycerol-3-phosphate acyltransferase converts LPA into phosphatidic acid (PA or 1,2-diacyl-sn-glycerol 3-phosphate) by esterifying an acyl-group to the sn-2 position of the glycerol backbone. PA is then transferred to the inner mitochondrial membrane to continue cardiolipin synthesis. Fourth, magnesium-dependent phosphatidate cytidylyltransferase catalyzes the conversion of PA into CDP-diacylglycerol. Fifth, CDP-diacylglycerol--glycerol-3-phosphate 3-phosphatidyltransferase synthesizes phosphatidylglycerophosphate (PGP). Sixth, phosphatidylglycerophosphatase and protein-tyrosine phosphatase dephosphorylates PGP to form phosphatidylglycerol (PG). Last, cardiolipin synthase catalyzes the synthesis of cardiolipin by transferring a phosphatidyl group from a second CDP-diacylglycerol to PG. It requires a divalent metal cation cofactor.

References:
PMID 16678169, PMID 21173190, PMID 22409430, PMID 18238778, PMID 24549054, PMID 7772607, PMID 14702039, PMID 17974005